Transport, extracellular in Bacillus atrophaeus DJHJ8 (part 2 of 2)
Subsystem of AGORA2 Bacillus atrophaeus DJHJ8, a genome-scale metabolic model of Bacillus atrophaeus DJHJ8, version 2.01. It holds 172 reactions and 173 genes.

81. Glycyl-L-glutamate transport via ABC system (GLYGLUabc)
   ATP [cytosol] + Glycyl-L-glutamate [extracellular space] + Water [cytosol] -> ADP [cytosol] + Glycyl-L-glutamate [cytosol] + proton [cytosol] + hydrogenphosphate [cytosol]
   Genes: (Bacillus_atrophaeus_DJHJ8__.RAST.CDS.587 or Bacillus_atrophaeus_DJHJ8__.RAST.CDS.597 or Bacillus_atrophaeus_DJHJ8__.RAST.CDS.829) or (Bacillus_atrophaeus_DJHJ8__.RAST.CDS.823 or Bacillus_atrophaeus_DJHJ8__.RAST.CDS.590 or Bacillus_atrophaeus_DJHJ8__.RAST.CDS.595) or (Bacillus_atrophaeus_DJHJ8__.RAST.CDS.824 or Bacillus_atrophaeus_DJHJ8__.RAST.CDS.596 or Bacillus_atrophaeus_DJHJ8__.RAST.CDS.586) or (Bacillus_atrophaeus_DJHJ8__.RAST.CDS.593 or Bacillus_atrophaeus_DJHJ8__.RAST.CDS.588 or Bacillus_atrophaeus_DJHJ8__.RAST.CDS.825)

82. Transport of Glycylleucine by the Apical Pept1 Amino Acid Transporters (GLYLEUPEPT1tc)
   Glycylleucine [extracellular space] + proton [extracellular space] -> Glycylleucine [cytosol] + proton [cytosol]
   Genes: (Bacillus_atrophaeus_DJHJ8__.RAST.CDS.587 or Bacillus_atrophaeus_DJHJ8__.RAST.CDS.597 or Bacillus_atrophaeus_DJHJ8__.RAST.CDS.829) or (Bacillus_atrophaeus_DJHJ8__.RAST.CDS.595 or Bacillus_atrophaeus_DJHJ8__.RAST.CDS.823 or Bacillus_atrophaeus_DJHJ8__.RAST.CDS.590) or (Bacillus_atrophaeus_DJHJ8__.RAST.CDS.824 or Bacillus_atrophaeus_DJHJ8__.RAST.CDS.596 or Bacillus_atrophaeus_DJHJ8__.RAST.CDS.586) or (Bacillus_atrophaeus_DJHJ8__.RAST.CDS.588 or Bacillus_atrophaeus_DJHJ8__.RAST.CDS.825 or Bacillus_atrophaeus_DJHJ8__.RAST.CDS.593)

83. Glycyl-L-methionine transport via ABC system (GLYMETabc)
   ATP [cytosol] + Glycyl-L-methionine [extracellular space] + Water [cytosol] -> ADP [cytosol] + Glycyl-L-methionine [cytosol] + proton [cytosol] + hydrogenphosphate [cytosol]
   Genes: (Bacillus_atrophaeus_DJHJ8__.RAST.CDS.597 or Bacillus_atrophaeus_DJHJ8__.RAST.CDS.587 or Bacillus_atrophaeus_DJHJ8__.RAST.CDS.829) or (Bacillus_atrophaeus_DJHJ8__.RAST.CDS.590 or Bacillus_atrophaeus_DJHJ8__.RAST.CDS.823 or Bacillus_atrophaeus_DJHJ8__.RAST.CDS.595) or (Bacillus_atrophaeus_DJHJ8__.RAST.CDS.586 or Bacillus_atrophaeus_DJHJ8__.RAST.CDS.596 or Bacillus_atrophaeus_DJHJ8__.RAST.CDS.824) or (Bacillus_atrophaeus_DJHJ8__.RAST.CDS.593 or Bacillus_atrophaeus_DJHJ8__.RAST.CDS.588 or Bacillus_atrophaeus_DJHJ8__.RAST.CDS.825)

84. Glycyl-L-phenylalanine transport via ABC system (GLYPHEabc)
   ATP [cytosol] + Glycylphenylalanine [extracellular space] + Water [cytosol] -> ADP [cytosol] + Glycylphenylalanine [cytosol] + proton [cytosol] + hydrogenphosphate [cytosol]
   Genes: (Bacillus_atrophaeus_DJHJ8__.RAST.CDS.829 or Bacillus_atrophaeus_DJHJ8__.RAST.CDS.587 or Bacillus_atrophaeus_DJHJ8__.RAST.CDS.597) or (Bacillus_atrophaeus_DJHJ8__.RAST.CDS.590 or Bacillus_atrophaeus_DJHJ8__.RAST.CDS.823 or Bacillus_atrophaeus_DJHJ8__.RAST.CDS.595) or (Bacillus_atrophaeus_DJHJ8__.RAST.CDS.824 or Bacillus_atrophaeus_DJHJ8__.RAST.CDS.596 or Bacillus_atrophaeus_DJHJ8__.RAST.CDS.586) or (Bacillus_atrophaeus_DJHJ8__.RAST.CDS.593 or Bacillus_atrophaeus_DJHJ8__.RAST.CDS.588 or Bacillus_atrophaeus_DJHJ8__.RAST.CDS.825)

85. Glycyl-L-proline transport via ABC system (GLYPROabc)
   ATP [cytosol] + Glycylproline [extracellular space] + Water [cytosol] -> ADP [cytosol] + Glycylproline [cytosol] + proton [cytosol] + hydrogenphosphate [cytosol]
   Genes: (Bacillus_atrophaeus_DJHJ8__.RAST.CDS.597 or Bacillus_atrophaeus_DJHJ8__.RAST.CDS.587 or Bacillus_atrophaeus_DJHJ8__.RAST.CDS.829) or (Bacillus_atrophaeus_DJHJ8__.RAST.CDS.595 or Bacillus_atrophaeus_DJHJ8__.RAST.CDS.590 or Bacillus_atrophaeus_DJHJ8__.RAST.CDS.823) or (Bacillus_atrophaeus_DJHJ8__.RAST.CDS.586 or Bacillus_atrophaeus_DJHJ8__.RAST.CDS.824 or Bacillus_atrophaeus_DJHJ8__.RAST.CDS.596) or (Bacillus_atrophaeus_DJHJ8__.RAST.CDS.593 or Bacillus_atrophaeus_DJHJ8__.RAST.CDS.588 or Bacillus_atrophaeus_DJHJ8__.RAST.CDS.825)

86. Glycyl-L-tyrosine transport via ABC system (GLYTYRabc)
   ATP [cytosol] + Glycyl-L-tyrosine [extracellular space] + Water [cytosol] -> ADP [cytosol] + Glycyl-L-tyrosine [cytosol] + proton [cytosol] + hydrogenphosphate [cytosol]
   Genes: (Bacillus_atrophaeus_DJHJ8__.RAST.CDS.597 or Bacillus_atrophaeus_DJHJ8__.RAST.CDS.587 or Bacillus_atrophaeus_DJHJ8__.RAST.CDS.829) or (Bacillus_atrophaeus_DJHJ8__.RAST.CDS.595 or Bacillus_atrophaeus_DJHJ8__.RAST.CDS.590 or Bacillus_atrophaeus_DJHJ8__.RAST.CDS.823) or (Bacillus_atrophaeus_DJHJ8__.RAST.CDS.586 or Bacillus_atrophaeus_DJHJ8__.RAST.CDS.824 or Bacillus_atrophaeus_DJHJ8__.RAST.CDS.596) or (Bacillus_atrophaeus_DJHJ8__.RAST.CDS.825 or Bacillus_atrophaeus_DJHJ8__.RAST.CDS.588 or Bacillus_atrophaeus_DJHJ8__.RAST.CDS.593)

87. Glycine Reversible Transport via Proton Symport (GLYt2r)
   Glycine [extracellular space] + proton [extracellular space] <-> Glycine [cytosol] + proton [cytosol]
   Genes: Bacillus_atrophaeus_DJHJ8__.RAST.CDS.1932 or Bacillus_atrophaeus_DJHJ8__.RAST.CDS.2566

88. glycine reversible transport via sodium symport (GLYt4r)
   Glycine [extracellular space] + Sodium [extracellular space] <-> Glycine [cytosol] + Sodium [cytosol]
   Genes: Bacillus_atrophaeus_DJHJ8__.RAST.CDS.3961

89. H2O Transport via Diffusion (H2Ot)
   Water [extracellular space] <-> Water [cytosol]

90. Heme transport via ABC system (HEMEti), EC 3.6.3.41
   ATP [cytosol] + Water [cytosol] + Protoheme [extracellular space] -> ADP [cytosol] + proton [cytosol] + Protoheme [cytosol] + hydrogenphosphate [cytosol]
   Genes: (Bacillus_atrophaeus_DJHJ8__.RAST.CDS.3984 or Bacillus_atrophaeus_DJHJ8__.RAST.CDS.479) and Bacillus_atrophaeus_DJHJ8__.RAST.CDS.3985 and (Bacillus_atrophaeus_DJHJ8__.RAST.CDS.481 or Bacillus_atrophaeus_DJHJ8__.RAST.CDS.3986)

91. hexanesulfonate transport via ABC system (HEXSabc)
   ATP [cytosol] + Water [cytosol] + hexanesulfonate [extracellular space] -> ADP [cytosol] + proton [cytosol] + hexanesulfonate [cytosol] + hydrogenphosphate [cytosol]
   Genes: Bacillus_atrophaeus_DJHJ8__.RAST.CDS.316 and Bacillus_atrophaeus_DJHJ8__.RAST.CDS.317 and Bacillus_atrophaeus_DJHJ8__.RAST.CDS.318

92. Mercury (Hg+2) ABC transporter (HG2abc)
   ATP [cytosol] + Water [cytosol] + Hg2+ [cytosol] -> ADP [cytosol] + proton [cytosol] + Hg2+ [extracellular space] + hydrogenphosphate [cytosol]
   Genes: Bacillus_atrophaeus_DJHJ8__.RAST.CDS.931 or Bacillus_atrophaeus_DJHJ8__.RAST.CDS.1870 or Bacillus_atrophaeus_DJHJ8__.RAST.CDS.1871

93. Hypoxanthine Transport (HYXNt)
   Hypoxanthine [extracellular space] <-> Hypoxanthine [cytosol]
   Genes: Bacillus_atrophaeus_DJHJ8__.RAST.CDS.100

94. L-isoleucine reversible transport via proton symport (ILEt2r)
   proton [extracellular space] + L-isoleucine [extracellular space] <-> proton [cytosol] + L-isoleucine [cytosol]
   Genes: Bacillus_atrophaeus_DJHJ8__.RAST.CDS.156

95. Transport of Inositol via Proton Symport (INSTt2r), EC 2.6.1.42
   proton [extracellular space] + myo-inositol [extracellular space] <-> proton [cytosol] + myo-inositol [cytosol]
   Genes: (Bacillus_atrophaeus_DJHJ8__.RAST.CDS.3826 or Bacillus_atrophaeus_DJHJ8__.RAST.CDS.4124 or Bacillus_atrophaeus_DJHJ8__.RAST.CDS.4125 or Bacillus_atrophaeus_DJHJ8__.RAST.CDS.2540) or Bacillus_atrophaeus_DJHJ8__.RAST.CDS.2529

96. isethionate transport via ABC system (ISETACabc)
   ATP [cytosol] + Water [cytosol] + Isethionic acid [extracellular space] -> ADP [cytosol] + proton [cytosol] + Isethionic acid [cytosol] + hydrogenphosphate [cytosol]
   Genes: Bacillus_atrophaeus_DJHJ8__.RAST.CDS.318 and Bacillus_atrophaeus_DJHJ8__.RAST.CDS.317 and Bacillus_atrophaeus_DJHJ8__.RAST.CDS.316

97. lactose transport via ABC system (import) (LCTSabc)
   ATP [cytosol] + Water [cytosol] + Lactose [extracellular space] -> ADP [cytosol] + proton [cytosol] + Lactose [cytosol] + hydrogenphosphate [cytosol]
   Genes: Bacillus_atrophaeus_DJHJ8__.RAST.CDS.4038 and Bacillus_atrophaeus_DJHJ8__.RAST.CDS.4037 and Bacillus_atrophaeus_DJHJ8__.RAST.CDS.4039

98. L-cysteate transport via ABC system (LCYSTabc)
   L-cysteate(1-) [extracellular space] + ATP [cytosol] + Water [cytosol] -> L-cysteate(1-) [cytosol] + ADP [cytosol] + proton [cytosol] + hydrogenphosphate [cytosol]
   Genes: Bacillus_atrophaeus_DJHJ8__.RAST.CDS.318 and Bacillus_atrophaeus_DJHJ8__.RAST.CDS.317 and Bacillus_atrophaeus_DJHJ8__.RAST.CDS.316

99. L-leucine reversible transport via proton symport (LEUt2r)
   proton [extracellular space] + L-leucine [extracellular space] <-> proton [cytosol] + L-leucine [cytosol]
   Genes: Bacillus_atrophaeus_DJHJ8__.RAST.CDS.156

100. L-Lactate Reversible Transport via Proton Symport (L_LACt2r)
   proton [extracellular space] + L-lactate [extracellular space] <-> proton [cytosol] + L-lactate [cytosol]
   Genes: Bacillus_atrophaeus_DJHJ8__.RAST.CDS.1939 or Bacillus_atrophaeus_DJHJ8__.RAST.CDS.3550

101. na1[c]/malate symporter (MALNAt)
   L-malate [extracellular space] + Sodium [extracellular space] <-> L-malate [cytosol] + Sodium [cytosol]
   Genes: Bacillus_atrophaeus_DJHJ8__.RAST.CDS.3978

102. L-malate reversible transport via proton symport (MALt2r)
   proton [extracellular space] + L-malate [extracellular space] <-> proton [cytosol] + L-malate [cytosol]
   Genes: Bacillus_atrophaeus_DJHJ8__.RAST.CDS.3978

103. maltohexaose transport via ABC system (MALTHXabc)
   ATP [cytosol] + Water [cytosol] + Maltohexaose [extracellular space] -> ADP [cytosol] + proton [cytosol] + Maltohexaose [cytosol] + hydrogenphosphate [cytosol]
   Genes: Bacillus_atrophaeus_DJHJ8__.RAST.CDS.3529

104. Maltotriose transport via ABC system (MALTTRabc), EC 3.6.3
   ATP [cytosol] + Water [cytosol] + maltotriose [extracellular space] -> ADP [cytosol] + proton [cytosol] + maltotriose [cytosol] + hydrogenphosphate [cytosol]
   Genes: Bacillus_atrophaeus_DJHJ8__.RAST.CDS.3529 and unknown genes

105. maltose transport via ABC system (MALTabc), EC 3.6.3.19
   ATP [cytosol] + Water [cytosol] + Maltose [extracellular space] -> ADP [cytosol] + proton [cytosol] + Maltose [cytosol] + hydrogenphosphate [cytosol]
   Genes: Bacillus_atrophaeus_DJHJ8__.RAST.CDS.3529 or (Bacillus_atrophaeus_DJHJ8__.RAST.CDS.1354 and Bacillus_atrophaeus_DJHJ8__.RAST.CDS.1355 and Bacillus_atrophaeus_DJHJ8__.RAST.CDS.1356) or (Bacillus_atrophaeus_DJHJ8__.RAST.CDS.1767 or Bacillus_atrophaeus_DJHJ8__.RAST.CDS.2424) or (Bacillus_atrophaeus_DJHJ8__.RAST.CDS.4039 and Bacillus_atrophaeus_DJHJ8__.RAST.CDS.4038 and Bacillus_atrophaeus_DJHJ8__.RAST.CDS.4037)

106. maltose transport via PEP:Pyr PTS (MALTpts)
   Maltose [extracellular space] + Phosphoenolpyruvate [cytosol] -> Maltose 6-phosphate [cytosol] + Pyruvate [cytosol]
   Genes: Bacillus_atrophaeus_DJHJ8__.RAST.CDS.939 and Bacillus_atrophaeus_DJHJ8__.RAST.CDS.3913 and unknown gene and Bacillus_atrophaeus_DJHJ8__.RAST.CDS.3913

107. Malate transport via proton symport (2 H) (MALt2_2)
   2 proton [extracellular space] + L-malate [extracellular space] -> 2 proton [cytosol] + L-malate [cytosol]
   Genes: Bacillus_atrophaeus_DJHJ8__.RAST.CDS.3712

108. mannotriose transport via ABC transporter (MANTRabc)
   ATP [cytosol] + Water [cytosol] + mannotriose (beta-1,4) [extracellular space] -> ADP [cytosol] + proton [cytosol] + mannotriose (beta-1,4) [cytosol] + hydrogenphosphate [cytosol]

109. Melibiose transport in via symport, reversible (MELIBt2r)
   proton [extracellular space] + Melibiose [extracellular space] <-> proton [cytosol] + Melibiose [cytosol]
   Genes: Bacillus_atrophaeus_DJHJ8__.RAST.CDS.751

110. L-methionyl-L-alanine transport via ABC system (METALAabc)
   ATP [cytosol] + Water [cytosol] + L-methionyl-L-alanine [extracellular space] -> ADP [cytosol] + proton [cytosol] + L-methionyl-L-alanine [cytosol] + hydrogenphosphate [cytosol]
   Genes: (Bacillus_atrophaeus_DJHJ8__.RAST.CDS.587 or Bacillus_atrophaeus_DJHJ8__.RAST.CDS.597 or Bacillus_atrophaeus_DJHJ8__.RAST.CDS.829) or (Bacillus_atrophaeus_DJHJ8__.RAST.CDS.595 or Bacillus_atrophaeus_DJHJ8__.RAST.CDS.823 or Bacillus_atrophaeus_DJHJ8__.RAST.CDS.590) or (Bacillus_atrophaeus_DJHJ8__.RAST.CDS.586 or Bacillus_atrophaeus_DJHJ8__.RAST.CDS.824 or Bacillus_atrophaeus_DJHJ8__.RAST.CDS.596) or (Bacillus_atrophaeus_DJHJ8__.RAST.CDS.593 or Bacillus_atrophaeus_DJHJ8__.RAST.CDS.588 or Bacillus_atrophaeus_DJHJ8__.RAST.CDS.825)

111. D-methionine transport via ABC system (METDabc)
   ATP [cytosol] + Water [cytosol] + D-Methionine [extracellular space] -> ADP [cytosol] + proton [cytosol] + D-Methionine [cytosol] + hydrogenphosphate [cytosol]
   Genes: Bacillus_atrophaeus_DJHJ8__.RAST.CDS.1785 and (Bacillus_atrophaeus_DJHJ8__.RAST.CDS.1784 or Bacillus_atrophaeus_DJHJ8__.RAST.CDS.347) and unknown gene

112. L-methionine S-oxide transport via ABC system (METSOX1abc)
   ATP [cytosol] + Water [cytosol] + L-Methionine Sulfoxide [extracellular space] -> ADP [cytosol] + proton [cytosol] + L-Methionine Sulfoxide [cytosol] + hydrogenphosphate [cytosol]
   Genes: (Bacillus_atrophaeus_DJHJ8__.RAST.CDS.347 or Bacillus_atrophaeus_DJHJ8__.RAST.CDS.1784) and unknown gene and Bacillus_atrophaeus_DJHJ8__.RAST.CDS.1785

113. L-methionine R-oxide transport via ABC system (METSOX2abc)
   ATP [cytosol] + Water [cytosol] + L-methionine-R-sulfoxide [extracellular space] -> ADP [cytosol] + proton [cytosol] + L-methionine-R-sulfoxide [cytosol] + hydrogenphosphate [cytosol]
   Genes: Bacillus_atrophaeus_DJHJ8__.RAST.CDS.1785 and (Bacillus_atrophaeus_DJHJ8__.RAST.CDS.347 or Bacillus_atrophaeus_DJHJ8__.RAST.CDS.1784) and unknown gene

114. L-methionine transport via ABC system (METabc)
   ATP [cytosol] + Water [cytosol] + L-methionine [extracellular space] -> ADP [cytosol] + proton [cytosol] + L-methionine [cytosol] + hydrogenphosphate [cytosol]
   Genes: (Bacillus_atrophaeus_DJHJ8__.RAST.CDS.347 or Bacillus_atrophaeus_DJHJ8__.RAST.CDS.1784) and unknown gene and Bacillus_atrophaeus_DJHJ8__.RAST.CDS.1785

115. mannitol transport via PEP:Pyr PTS (MNLpts)
   D-Mannitol [extracellular space] + Phosphoenolpyruvate [cytosol] -> D-Mannitol 1-phosphate [cytosol] + Pyruvate [cytosol]
   Genes: Bacillus_atrophaeus_DJHJ8__.RAST.CDS.939 and (Bacillus_atrophaeus_DJHJ8__.RAST.CDS.3656 or Bacillus_atrophaeus_DJHJ8__.RAST.CDS.3655) and unknown gene and (Bacillus_atrophaeus_DJHJ8__.RAST.CDS.3656 or Bacillus_atrophaeus_DJHJ8__.RAST.CDS.3655) and Bacillus_atrophaeus_DJHJ8__.RAST.CDS.3656

116. manganese transport via ABC system (MNabc), EC 3.6.3.35
   ATP [cytosol] + Water [cytosol] + Mn2+ [extracellular space] -> ADP [cytosol] + proton [cytosol] + Mn2+ [cytosol] + hydrogenphosphate [cytosol]
   Genes: Bacillus_atrophaeus_DJHJ8__.RAST.CDS.25 and Bacillus_atrophaeus_DJHJ8__.RAST.CDS.23 and Bacillus_atrophaeus_DJHJ8__.RAST.CDS.24 and Bacillus_atrophaeus_DJHJ8__.RAST.CDS.22

117. manganese transport in via proton symport (MNt2)
   proton [extracellular space] + Mn2+ [extracellular space] -> proton [cytosol] + Mn2+ [cytosol]
   Genes: Bacillus_atrophaeus_DJHJ8__.RAST.CDS.3700

118. molybdate transport via ABC system (MOBDabc), EC 3.6.3.29
   ATP [cytosol] + Water [cytosol] + Molybdate [extracellular space] -> ADP [cytosol] + proton [cytosol] + Molybdate [cytosol] + hydrogenphosphate [cytosol]
   Genes: Bacillus_atrophaeus_DJHJ8__.RAST.CDS.1856

119. MOPS transport via ABC system (MOPSabc)
   ATP [cytosol] + Water [cytosol] + 3-(n-Morpholino)Propanesulfonic Acid [extracellular space] -> ADP [cytosol] + proton [cytosol] + 3-(n-Morpholino)Propanesulfonic Acid [cytosol] + hydrogenphosphate [cytosol]
   Genes: Bacillus_atrophaeus_DJHJ8__.RAST.CDS.317 and Bacillus_atrophaeus_DJHJ8__.RAST.CDS.318 and Bacillus_atrophaeus_DJHJ8__.RAST.CDS.316

120. methanesulfonate transport via ABC system (periplasm) (MSO3abc)
   ATP [cytosol] + Water [cytosol] + methanesulfonate [extracellular space] -> ADP [cytosol] + proton [cytosol] + methanesulfonate [cytosol] + hydrogenphosphate [cytosol]
   Genes: Bacillus_atrophaeus_DJHJ8__.RAST.CDS.316 and Bacillus_atrophaeus_DJHJ8__.RAST.CDS.318 and Bacillus_atrophaeus_DJHJ8__.RAST.CDS.317

121. sodium transport out via proton antiport (NAt3)
   proton [extracellular space] + Sodium [cytosol] -> proton [cytosol] + Sodium [extracellular space]
   Genes: Bacillus_atrophaeus_DJHJ8__.RAST.CDS.427 or (Bacillus_atrophaeus_DJHJ8__.RAST.CDS.1862 or Bacillus_atrophaeus_DJHJ8__.RAST.CDS.615) or (Bacillus_atrophaeus_DJHJ8__.RAST.CDS.410 and (Bacillus_atrophaeus_DJHJ8__.RAST.CDS.1862 or Bacillus_atrophaeus_DJHJ8__.RAST.CDS.615))

122. Transport of Ammonium ion (NH4tb), EC 3.2.1.18
   Ammonium [extracellular space] <-> Ammonium [cytosol]

123. nitrite transport in via proton symport, reversible (NO2t2r)
   proton [extracellular space] + Nitrite [extracellular space] <-> proton [cytosol] + Nitrite [cytosol]
   Genes: Bacillus_atrophaeus_DJHJ8__.RAST.CDS.3576 or Bacillus_atrophaeus_DJHJ8__.RAST.CDS.2338

124. nitrate transport in via proton symport (NO3t2)
   proton [extracellular space] + Nitrate [extracellular space] -> proton [cytosol] + Nitrate [cytosol]
   Genes: Bacillus_atrophaeus_DJHJ8__.RAST.CDS.3576

125. O2 transport in via diffusion (O2t5i)
   O2 [extracellular space] -> O2 [cytosol]

126. Octadecanoate transport via proton symport (OCDCAt2)
   proton [extracellular space] + octadecanoate (n-C18:0) [extracellular space] -> proton [cytosol] + octadecanoate (n-C18:0) [cytosol]

127. Oxalate secretion by diffusion (OXAte)
   oxalate(2-) [cytosol] -> oxalate(2-) [extracellular space]

128. Lead (Pb+2) ABC transporter (PBt)
   ATP [cytosol] + Water [cytosol] + Lead [cytosol] -> ADP [cytosol] + proton [cytosol] + Lead [extracellular space] + hydrogenphosphate [cytosol]
   Genes: Bacillus_atrophaeus_DJHJ8__.RAST.CDS.1870 or Bacillus_atrophaeus_DJHJ8__.RAST.CDS.931 or Bacillus_atrophaeus_DJHJ8__.RAST.CDS.1871

129. phosphate transport via ABC system (PIabc), EC 3.6.3.27
   ATP [cytosol] + Water [cytosol] + hydrogenphosphate [extracellular space] -> ADP [cytosol] + proton [cytosol] + 2 hydrogenphosphate [cytosol]
   Genes: Bacillus_atrophaeus_DJHJ8__.RAST.CDS.3168 and Bacillus_atrophaeus_DJHJ8__.RAST.CDS.3170 and Bacillus_atrophaeus_DJHJ8__.RAST.CDS.3169 and (Bacillus_atrophaeus_DJHJ8__.RAST.CDS.3167 or Bacillus_atrophaeus_DJHJ8__.RAST.CDS.3166)

130. PIt6b irreversible (PIt6bi)
   proton [extracellular space] + hydrogenphosphate [extracellular space] -> proton [cytosol] + hydrogenphosphate [cytosol]
   Genes: Bacillus_atrophaeus_DJHJ8__.RAST.CDS.809

131. PIt7ir
   3 Sodium [extracellular space] + hydrogenphosphate [extracellular space] -> 3 Sodium [cytosol] + hydrogenphosphate [cytosol]
   Genes: Bacillus_atrophaeus_DJHJ8__.RAST.CDS.3214

132. Diphosphate export via proton symport (PPIt2e)
   proton [cytosol] + Diphosphate [cytosol] -> proton [extracellular space] + Diphosphate [extracellular space]
   Genes: Bacillus_atrophaeus_DJHJ8__.RAST.CDS.809

133. L-proline transport via ABC system (PROabc)
   ATP [cytosol] + Water [cytosol] + L-proline [extracellular space] -> ADP [cytosol] + proton [cytosol] + hydrogenphosphate [cytosol] + L-proline [cytosol]
   Genes: Bacillus_atrophaeus_DJHJ8__.RAST.CDS.3845 or Bacillus_atrophaeus_DJHJ8__.RAST.CDS.3846

134. proline transporter (PROt4r)
   Sodium [extracellular space] + L-proline [extracellular space] <-> Sodium [cytosol] + L-proline [cytosol]
   Genes: Bacillus_atrophaeus_DJHJ8__.RAST.CDS.4073 or Bacillus_atrophaeus_DJHJ8__.RAST.CDS.3565

135. riboflavin transport in via proton symport reversible (RIBFLVt2r)
   proton [extracellular space] + Riboflavin [extracellular space] <-> proton [cytosol] + Riboflavin [cytosol]
   Genes: Bacillus_atrophaeus_DJHJ8__.RAST.CDS.2962

136. salicin transport via PEP:Pyr PTS (SALCpts)
   Phosphoenolpyruvate [cytosol] + Salicin [extracellular space] -> Pyruvate [cytosol] + Salicin 6-phosphate [cytosol]
   Genes: Bacillus_atrophaeus_DJHJ8__.RAST.CDS.2486 and Bacillus_atrophaeus_DJHJ8__.RAST.CDS.2486 and unknown gene and Bacillus_atrophaeus_DJHJ8__.RAST.CDS.2486 and Bacillus_atrophaeus_DJHJ8__.RAST.CDS.939

137. L-sorbitol transport via passive diffusion (SBT_Lt)
   L-Sorbitol (iMM904) [extracellular space] <-> L-Sorbitol (iMM904) [cytosol]
   Genes: Bacillus_atrophaeus_DJHJ8__.RAST.CDS.4134

138. D sorbitol transport via PEPPyr PTS (SBTpts)
   Phosphoenolpyruvate [cytosol] + D-glucitol [extracellular space] -> Pyruvate [cytosol] + D-Sorbitol 6-phosphate [cytosol]
   Genes: unknown genes and Bacillus_atrophaeus_DJHJ8__.RAST.CDS.939 and unknown genes

139. D sorbitol transport in via proton symport (SBTt6)
   proton [extracellular space] + D-glucitol [extracellular space] <-> proton [cytosol] + D-glucitol [cytosol]
   Genes: Bacillus_atrophaeus_DJHJ8__.RAST.CDS.4134

140. L-serine reversible transport via proton symport (SERt2r)
   proton [extracellular space] + L-serine [extracellular space] <-> proton [cytosol] + L-serine [cytosol]
   Genes: Bacillus_atrophaeus_DJHJ8__.RAST.CDS.2566 or Bacillus_atrophaeus_DJHJ8__.RAST.CDS.1932

141. sulfate transport in via proton symport (SO4t2)
   proton [extracellular space] + sulfate [extracellular space] <-> proton [cytosol] + sulfate [cytosol]
   Genes: Bacillus_atrophaeus_DJHJ8__.RAST.CDS.1117 or (Bacillus_atrophaeus_DJHJ8__.RAST.CDS.1980 or Bacillus_atrophaeus_DJHJ8__.RAST.CDS.3391)

142. stachyose transport via ABC system (import) (STYSabc)
   ATP [cytosol] + Water [cytosol] + Stachyose [extracellular space] -> ADP [cytosol] + proton [cytosol] + hydrogenphosphate [cytosol] + Stachyose [cytosol]

143. succinate transport via proton symport (2 H) (SUCCt2_2)
   2 proton [extracellular space] + Succinate [extracellular space] -> 2 proton [cytosol] + Succinate [cytosol]
   Genes: Bacillus_atrophaeus_DJHJ8__.RAST.CDS.3712

144. succinate transport via proton symport (SUCCt2r)
   proton [extracellular space] + Succinate [extracellular space] <-> proton [cytosol] + Succinate [cytosol]

145. sucrose transport via PEP:Pyr PTS (SUCpts), EC 2.7.1.69
   Phosphoenolpyruvate [cytosol] + Sucrose [extracellular space] -> Pyruvate [cytosol] + Sucrose 6-phosphate [cytosol]
   Genes: (Bacillus_atrophaeus_DJHJ8__.RAST.CDS.2337 or Bacillus_atrophaeus_DJHJ8__.RAST.CDS.2381) and (Bacillus_atrophaeus_DJHJ8__.RAST.CDS.2381 or Bacillus_atrophaeus_DJHJ8__.RAST.CDS.2337) and Bacillus_atrophaeus_DJHJ8__.RAST.CDS.939 and unknown gene

146. sulfoacetate transport via ABC system (SULFACabc)
   ATP [cytosol] + Water [cytosol] + sulfoacetate [extracellular space] -> ADP [cytosol] + proton [cytosol] + hydrogenphosphate [cytosol] + sulfoacetate [cytosol]
   Genes: Bacillus_atrophaeus_DJHJ8__.RAST.CDS.317 and Bacillus_atrophaeus_DJHJ8__.RAST.CDS.318 and Bacillus_atrophaeus_DJHJ8__.RAST.CDS.316

147. taurine transport via ABC system (TAURabc), EC 3.6.3.36
   ATP [cytosol] + Water [cytosol] + Taurine [extracellular space] -> ADP [cytosol] + proton [cytosol] + hydrogenphosphate [cytosol] + Taurine [cytosol]
   Genes: Bacillus_atrophaeus_DJHJ8__.RAST.CDS.316 and Bacillus_atrophaeus_DJHJ8__.RAST.CDS.318 and Bacillus_atrophaeus_DJHJ8__.RAST.CDS.317

148. thiamine transport via ABC system (THMabc)
   ATP [cytosol] + Water [cytosol] + Thiamin [extracellular space] -> ADP [cytosol] + proton [cytosol] + hydrogenphosphate [cytosol] + Thiamin [cytosol]
   Genes: Bacillus_atrophaeus_DJHJ8__.RAST.CDS.857 and Bacillus_atrophaeus_DJHJ8__.RAST.CDS.858 and Bacillus_atrophaeus_DJHJ8__.RAST.CDS.860

149. trehalose transport via PEP:Pyr PTS (TREpts), EC 2.7.1.69
   Phosphoenolpyruvate [cytosol] + Trehalose [extracellular space] -> Pyruvate [cytosol] + alpha,alpha-Trehalose 6-phosphate [cytosol]
   Genes: Bacillus_atrophaeus_DJHJ8__.RAST.CDS.3960 and Bacillus_atrophaeus_DJHJ8__.RAST.CDS.939 and Bacillus_atrophaeus_DJHJ8__.RAST.CDS.3960 and unknown gene

150. L-tryptophan reversible transport via proton symport (TRPt2r)
   proton [extracellular space] + L-tryptophan [extracellular space] <-> proton [cytosol] + L-tryptophan [cytosol]
   Genes: Bacillus_atrophaeus_DJHJ8__.RAST.CDS.446

151. uracil transport in via proton symport (URAt2)
   proton [extracellular space] + uracil [extracellular space] -> proton [cytosol] + uracil [cytosol]
   Genes: Bacillus_atrophaeus_DJHJ8__.RAST.CDS.1107

152. L-valine reversible transport via proton symport (VALt2r)
   proton [extracellular space] + L-valine [extracellular space] <-> proton [cytosol] + L-valine [cytosol]
   Genes: Bacillus_atrophaeus_DJHJ8__.RAST.CDS.156

153. xanthine transport in via proton symport (XANt2)
   proton [extracellular space] + Xanthine [extracellular space] -> proton [cytosol] + Xanthine [cytosol]
   Genes: Bacillus_atrophaeus_DJHJ8__.RAST.CDS.2327 or Bacillus_atrophaeus_DJHJ8__.RAST.CDS.2857

154. D-xylose transport via ABC system (XYLabc)
   ATP [cytosol] + Water [cytosol] + aldehydo-D-xylose [extracellular space] -> ADP [cytosol] + proton [cytosol] + hydrogenphosphate [cytosol] + aldehydo-D-xylose [cytosol]

155. D-Xylose Reversible Transport (XYLt)
   aldehydo-D-xylose [extracellular space] <-> aldehydo-D-xylose [cytosol]
   Genes: Bacillus_atrophaeus_DJHJ8__.RAST.CDS.1927 or Bacillus_atrophaeus_DJHJ8__.RAST.CDS.2752

156. zinc transport via ABC system (ZNabc), EC 3.6.3.5
   ATP [cytosol] + Water [cytosol] + Zinc [extracellular space] -> ADP [cytosol] + proton [cytosol] + hydrogenphosphate [cytosol] + Zinc [cytosol]
   Genes: Bacillus_atrophaeus_DJHJ8__.RAST.CDS.3528 and unknown gene and Bacillus_atrophaeus_DJHJ8__.RAST.CDS.3530

157. Major Facilitator(MFS) TCDB:2.A.1.14.6 (r2137)
   Chloride [extracellular space] <-> Chloride [cytosol]

158. Copper transport via ABC system (Cuabc), EC 3.6.3.4
   ATP [cytosol] + Cu2+ [extracellular space] + Water [cytosol] -> ADP [cytosol] + Cu2+ [cytosol] + proton [cytosol] + hydrogenphosphate [cytosol]
   Genes: Bacillus_atrophaeus_DJHJ8__.RAST.CDS.931 or Bacillus_atrophaeus_DJHJ8__.RAST.CDS.1870 or Bacillus_atrophaeus_DJHJ8__.RAST.CDS.1871

159. Copper export via ATPase (Cut1), EC 3.6.3, 3.6.3.4
   ATP [cytosol] + Cu2+ [cytosol] + Water [cytosol] -> ADP [cytosol] + Cu2+ [extracellular space] + proton [cytosol] + hydrogenphosphate [cytosol]
   Genes: Bacillus_atrophaeus_DJHJ8__.RAST.CDS.1871 or Bacillus_atrophaeus_DJHJ8__.RAST.CDS.1870 or Bacillus_atrophaeus_DJHJ8__.RAST.CDS.931

160. glucose/mannose:H+ permease (D_GLUMANt)
   D-Glutamate [extracellular space] + proton [cytosol] + D-Mannose [cytosol] <-> D-Glutamate [cytosol] + proton [extracellular space] + D-Mannose [extracellular space]
   Genes: Bacillus_atrophaeus_DJHJ8__.RAST.CDS.3387

161. D-mannose transport via PEP:Pyr PTS (MANpts)
   D-Mannose [extracellular space] + Phosphoenolpyruvate [cytosol] -> D-Mannose 6-phosphate [cytosol] + Pyruvate [cytosol]
   Genes: Bacillus_atrophaeus_DJHJ8__.RAST.CDS.3808 and unknown gene and Bacillus_atrophaeus_DJHJ8__.RAST.CDS.3808 and Bacillus_atrophaeus_DJHJ8__.RAST.CDS.3808 and Bacillus_atrophaeus_DJHJ8__.RAST.CDS.939

162. D-mannose transport in via proton symport reversible (MANt2r)
   proton [extracellular space] + D-Mannose [extracellular space] <-> proton [cytosol] + D-Mannose [cytosol]
   Genes: Bacillus_atrophaeus_DJHJ8__.RAST.CDS.3387

163. Fumarate transport via diffusion (FUMt)
   Fumarate [cytosol] <-> Fumarate [extracellular space]
   Genes: Bacillus_atrophaeus_DJHJ8__.RAST.CDS.3709

164. Fumarate transport via proton symport (2 H) (FUMt2_2)
   Fumarate [extracellular space] + 2 proton [extracellular space] -> Fumarate [cytosol] + 2 proton [cytosol]
   Genes: Bacillus_atrophaeus_DJHJ8__.RAST.CDS.3712

165. potassium transport via uniport reversible (facilitated diffusion) (Kt1r)
   potassium [extracellular space] <-> potassium [cytosol]

166. potassium proton antiporter irreversible (Kt3)
   proton [extracellular space] + potassium [cytosol] -> proton [cytosol] + potassium [extracellular space]
   Genes: Bacillus_atrophaeus_DJHJ8__.RAST.CDS.892 or Bacillus_atrophaeus_DJHJ8__.RAST.CDS.1589 or (Bacillus_atrophaeus_DJHJ8__.RAST.CDS.1588 or Bacillus_atrophaeus_DJHJ8__.RAST.CDS.2392 or Bacillus_atrophaeus_DJHJ8__.RAST.CDS.1002)

167. L-lysine reversible transport via proton symport (LYSt2r)
   proton [extracellular space] + L-lysine [extracellular space] <-> proton [cytosol] + L-lysine [cytosol]
   Genes: Bacillus_atrophaeus_DJHJ8__.RAST.CDS.3264

168. L-lysine transport out via proton antiport (cytoplasm to extracellular) (LYSt3)
   proton [extracellular space] + L-lysine [cytosol] -> proton [cytosol] + L-lysine [extracellular space]
   Genes: Bacillus_atrophaeus_DJHJ8__.RAST.CDS.535 or Bacillus_atrophaeus_DJHJ8__.RAST.CDS.3553

169. magnesium transport via ABC system (MG2abc), EC 3.6.3.2
   ATP [cytosol] + Water [cytosol] + magnesium [extracellular space] -> ADP [cytosol] + proton [cytosol] + magnesium [cytosol] + hydrogenphosphate [cytosol]

170. magnesium transport in/out via permease (no H+) (MGt5)
   magnesium [cytosol] <-> magnesium [extracellular space]
   Genes: Bacillus_atrophaeus_DJHJ8__.RAST.CDS.3145 or Bacillus_atrophaeus_DJHJ8__.RAST.CDS.3933

171. D-ribose transport out via ABC system (RIBABCte)
   ATP [cytosol] + Water [cytosol] + D-ribose [cytosol] -> ADP [cytosol] + proton [cytosol] + hydrogenphosphate [cytosol] + D-ribose [extracellular space]
   Genes: Bacillus_atrophaeus_DJHJ8__.RAST.CDS.2121 and Bacillus_atrophaeus_DJHJ8__.RAST.CDS.2120 and Bacillus_atrophaeus_DJHJ8__.RAST.CDS.2119 and Bacillus_atrophaeus_DJHJ8__.RAST.CDS.2118

172. D-ribose transport via ABC system (RIBabc), EC 3.6.3.17
   ATP [cytosol] + Water [cytosol] + D-ribose [extracellular space] -> ADP [cytosol] + proton [cytosol] + hydrogenphosphate [cytosol] + D-ribose [cytosol]
   Genes: Bacillus_atrophaeus_DJHJ8__.RAST.CDS.2118 and Bacillus_atrophaeus_DJHJ8__.RAST.CDS.2119 and Bacillus_atrophaeus_DJHJ8__.RAST.CDS.2120 and Bacillus_atrophaeus_DJHJ8__.RAST.CDS.2121